Glutathione metabolism in Cronobacter sakazakii
Subsystem of 28141.1048 (emmamglass/ProbioticsAndWomensHealth), a genome-scale metabolic model of Cronobacter sakazakii. It holds 13 reactions and 18 genes.
The model file names no subsystems; reactions are grouped by the subsystem or pathway that their identifiers have in BiGG, VMH, KEGG or MetaCyc, so a group may be only a fragment of its pathway.
Gene identifiers with a prefix, such as csk:ES15_3198, appear to be sequence matches in KEGG and can belong to other species.

reaction | equation | compartment | EC | gene rule | PMID
rxn12049_c: S-adenosylmethioninamine:cadaverine 3-aminopropyltransferase | Cadaverine + S-Adenosylmethioninamine ⇌ Aminopropylcadaverine + H+ + 5-Methylthioadenosine | cytosol | 2.5.1.16 | csk:ES15_3198 | -
rxn33806_c: Isocitrate Dehydrogenase (Nadp+) | NADP + Isocitrate → NADPH + CO2 + 2-Oxoglutarate | cytosol | 1.1.1.42 | csz:CSSP291_10450 or esa:ESA_02209 | -
rxn11997_c: (5-Glutamyl)-peptide:amino-acid 5-glutamyltransferase | R-S-Glutathione + H2O ⇌ R-S-Cysteinylglycine + L-Glutamate | cytosol | 2.3.2.2 | csj:CSK29544_01189 | -
rxn27893_c: Gamma-Glutamylcysteine Synthetase | L-Cysteine + ATP + L-Glutamate → gamma-Glutamylcysteine + ADP + Phosphate + H+ | cytosol | 6.3.2.2 | csz:CSSP291_12890 or csj:CSK29544_01820 | -
rxn27892_c: Glutathione Synthase | ATP + Glycine + gamma-Glutamylcysteine → ADP + Phosphate + GSH + H+ | cytosol | 6.3.2.3 | csj:CSK29544_01659 | -
rxn01403_c: gamma-L-Glutamyl-L-cysteinyl-glycine:spermidine ligase (ADP-forming) | ATP + GSH + Spermidine → Glutathionylspermidine + ADP + Phosphate + H+ | cytosol | 6.3.1.8, 6.3.1.9 | orb:IPMB12_02005 or hpr:PARA_09880 | -
rxn01404_c: gamma-L-Glutamyl-L-cysteinyl-glycine:spermidine amidase | H2O + Glutathionylspermidine ⇌ GSH + Spermidine | cytosol | 3.5.1.-, 3.5.1.78 | orb:IPMB12_02005 or hpr:PARA_09880 | -
rxn33349_c: GLUTATHIONE PEROXIDASE 6 | H2O2 + 2 GSH → 2 H2O + Oxidized glutathione | cytosol | 1.11.1.9 | csj:CSK29544_03403 | -
rxn32133_c: Glutathione Reductase (Nadph) | NADPH + H+ + Oxidized glutathione ⇌ NADP + 2 GSH | cytosol | 1.6.4.2, 1.8.1.7 | esa:ESA_04222 | -
rxn05952_c: Glutathione:L-Amino-Acid 5-Glutamyltransferase | GSH + L-Amino acid ⇌ (5-L-Glutamyl)-L-amino acid + Cys-Gly | cytosol | 2.3.2.2 | csj:CSK29544_01189 | -
rxn32991_c: L-cysteinylglycine dipeptidase | Cys-Gly + H2O ⇌ Glycine + L-Cysteine | cytosol | 3.4.11.1, 3.4.11.2, 3.4.11.23 | esa:ESA_03445 or csj:CSK29544_01939 or ahn:NCTC12129_01870 or csk:ES15_3109 or nur:ATY38_14835 or meg:DKB62_06195 or csj:CSK29544_03717 | -
rxn31689_c: Cytosol Aminopeptidase | R-S-Cysteinylglycine + H2O ⇌ Glycine + R-S-Alanine | cytosol | 3.4.11.1, 3.4.11.2, 3.4.11.23 | esa:ESA_03445 or csj:CSK29544_01939 or ahn:NCTC12129_01870 or csk:ES15_3109 or nur:ATY38_14835 or meg:DKB62_06195 or csj:CSK29544_03717 | -
rxn33431_c: Glutathione Gamma-Glutamylaminopeptidase | H2O + GSH ⇌ L-Glutamate + Cys-Gly | cytosol | 2.3.2.2, 3.4.19.13 | csj:CSK29544_01189 | -